KBase model GCF_001648175.1, a genome-scale metabolic model of Halotalea alkalilenta: subsystems with one or two reactions
The model file names no subsystems; reactions are grouped by the subsystem or pathway that their identifiers have in BiGG, VMH, KEGG or MetaCyc, so a group may be only a fragment of its pathway.

Benzoate degradation
- NADP + (S)-3-Hydroxybutyryl-CoA <=> NADPH + H+ + Acetoacetyl-CoA in the cytosol. (S)-3-Hydroxybutanoyl-CoA:NADP+ oxidoreductase (EC 1.1.1.157), encoded by A5892_RS12965 and A5892_RS00730.
- H2O + 3-oxoadipate-enol-lactone => H+ + 3-Oxoadipate in the cytosol. 4-Carboxymethylbut-3-en-4-olide enol-lactonohydrolase (EC 3.1.1.24), encoded by A5892_RS15965.

Cysteine Metabolism
- H2O + ATP + GTP + Sulfate <=> Phosphate + PPi + GDP + H+ + APS in the cytosol. Sulfate adenyltransferase, encoded by A5892_RS07415 and A5892_RS07420.
- H2S2O3 + O-Acetyl-L-serine + trdrd => Acetate + H+ + Sulfite + L-Cysteine + trdox in the cytosol. O3-acetyl-L-serine:thiosulfate 2-amino-2-carboxyethyltransferase (reducing, L-cysteine-forming) (EC 2.5.1.47, 2.5.1.49), encoded by A5892_RS14920.

S-adenosyl-L-methionine cycle I
- S-Ribosylhomocysteine => Homocysteine + 4-5-dihydroxy-2-3-pentanedione in the cytosol. S-ribosylhomocysteine lyase (EC 4.4.1.21), encoded by A5892_RS09725.

Methane metabolism
- ATP + D-fructose-6-phosphate <=> ADP + H+ + D-fructose-1,6-bisphosphate in the cytosol. ATP:D-fructose-6-phosphate 1-phosphotransferase (EC 2.7.1.11), encoded by A5892_RS10685.
- D-fructose-1,6-bisphosphate <=> Glycerone-phosphate + Glyceraldehyde3-phosphate in the cytosol. D-fructose-1,6-bisphosphate D-glyceraldehyde-3-phosphate-lyase (glycerone-phosphate-forming) (EC 4.1.2.13), encoded by A5892_RS00780 or A5892_RS04920.

glycerol-3-phosphate to cytochrome bo oxidase electron transfer
- Glycerol-3-phosphate + Ubiquinone-8 => Glycerone-phosphate + Ubiquinol-8 in the cytosol. sn-glycerol 3-phosphate:ubiquinone-8 oxidoreductase (EC 1.1.5.3, 1.1.99.5), encoded by A5892_RS09315.
- Glycerol-3-phosphate + 2-Demethylmenaquinone 8 => Glycerone-phosphate + 2-Demethylmenaquinol 8 in the cytosol. anaerobic glycerol-3-phosphate dehydrogenase (EC 1.1.5.3, 1.1.99.5), encoded by A5892_RS09315.

superpathway of (Kdo)2-lipid A biosynthesis
- D-Arabinose5-phosphate <=> D-Ribulose5-phosphate in the cytosol. D-arabinose-5-phosphate aldose-ketose-isomerase (EC 5.3.1.13), encoded by A5892_RS08600.

(aminomethyl)phosphonate degradation
- H2O + PPi => 2 Phosphate + H+ in the cytosol. diphosphate phosphohydrolase (EC 3.6.1.1), encoded by A5892_RS10675.

Taurine and hypotaurine metabolism
- ATP + Acetate <=> ADP + Acetylphosphate in the cytosol. ATP:acetate phosphotransferase (EC 2.7.2.1, 2.7.2.15), encoded by A5892_RS05960.
- O2 + 2-Oxoglutarate + Taurine => CO2 + Succinate + Sulfite + Aminoacetaldehyde in the cytosol. Taurine, 2-oxoglutarate:O2 oxidoreductase (sulfite-forming) (EC 1.14.11.17), encoded by A5892_RS11780.

Polycyclic aromatic hydrocarbon degradation
- NADH + O2 + 2 H+ + 1-Hydroxy-2-naphthoate => H2O + NAD + CO2 + 1,2-Naphthalenediol in the cytosol. 1-hydroxy-2-naphthoate,NADH:oxygen oxidoreductase (2-hydroxylating, decarboxylating) (EC 1.14.13.1, 1.14.13.135), encoded by A5892_RS01095 and A5892_RS12330.

Inositol phosphate metabolism
- H2O + Inositol 1-phosphate => Phosphate + L-Inositol in the cytosol. 1D-myo-Inositol 1-phosphate phosphohydrolase (EC 3.1.3.25), encoded by A5892_RS12915 and A5892_RS17345.
- H2O + Inositol 4-phosphate => Phosphate + L-Inositol in the cytosol. 1D-myo-Inositol 4-phosphate phosphohydrolase (EC 3.1.3.25), encoded by A5892_RS12915 and A5892_RS17345.

Purine and Pyrimidine Biosynthesis
- S-Dihydroorotate + Menaquinone 8 => Orotate + Menaquinol 8 in the cytosol. dihydroorotic acid (menaquinone-8) (EC 1.3.3.1), encoded by A5892_RS15335.

Cyanoamino acid metabolism
- L-Glutamate + L-3-Cyanoalanine <=> H2O + gamma-Glutamyl-beta-cyanoalanine in the cytosol. (5-Glutamyl)-peptide:amino-acid 5-glutamyltransferase (EC 2.3.2.2), encoded by A5892_RS06185 and A5892_RS18375 and A5892_RS12295 and A5892_RS05600.

Vitamin B12 metabolism
- 0.5 O2 + H+ + Precorrin 3A <=> Precorrin 3B in the cytosol. Precorrin 3A + Oxygen <=> Precorrin 3B, encoded by A5892_RS05025.

glycerol degradation I
- Glycerol [cytosol] <=> Glycerol [extracellular space]. glycerol transport in/out via diffusion reversible, encoded by A5892_RS09330.

catechol degradation to beta-ketoadipate
- Muconolactone <=> H+ + cis,cis-Muconate in the cytosol. 2,5-Dihydro-5-oxofuran-2-acetate lyase (decyclizing) (EC 5.5.1.1), encoded by A5892_RS16500.

Teichoic acid biosynthesis
- Isopentenyldiphosphate + all-trans-Hexaprenyl diphosphate => PPi + H+ + all-trans-Heptaprenyl diphosphate in the cytosol. trans-hexaprenyltranstransferase (EC 2.5.1.-, 2.5.1.30), encoded by A5892_RS19210.

superpathway of phospholipid biosynthesis I (bacteria)
- Glycerol-3-phosphate + strcoa => CoA + 1-octadecanoyl-sn-glycerol 3-phosphate in the cytosol. acyl-CoA:sn-glycerol-3-phosphate 1-O-acyltransferase (EC 2.3.1.15), encoded by A5892_RS11185.

Peptidoglycan Metabolism
- ATP + NH3 + Undecaprenyl-diphospho-N-acetylmuramoyl-(N-acetylglucosamine)-L-alanyl-D-glutamyl-L-lysyl-D-alanyl-D-alanine => ADP + Phosphate + H+ + Undecaprenyl-diphospho-N-acetylmuramoyl-(N-acetylglucosamine)-L-alanyl-D-glutaminyl-L-lysyl-D-alanyl-D-alanine in the cytosol. Undecaprenyl-diphospho-N-acetylmuramoyl-(N-acetylglucosamine)- (EC 6.3.1.2), encoded by A5892_RS00970.

Aminobenzoate degradation
- H2O + Benzamide => NH3 + Benzoate in the cytosol. Acylamide aminohydrolase (EC 3.5.1.4), encoded by A5892_RS19050 and A5892_RS18110.

Synthesis and degradation of ketone bodies
- H2O + Acetyl-CoA + Acetoacetyl-CoA => CoA + H+ + HMG-CoA in the cytosol. acetyl-CoA:acetoacetyl-CoA C-acetyltransferase (thioester-hydrolysing, carboxymethyl-forming) (EC 2.3.3.10, 4.1.3.5), encoded by A5892_RS17880.
- NAD + (R)-3-Hydroxybutanoate <=> NADH + H+ + Acetoacetate in the cytosol. (R)-3-Hydroxybutanoate:NAD+ oxidoreductase (EC 1.1.1.30), encoded by A5892_RS17475.

Transport, periplasmatic
- H+ [extracellular space] + Uridine [extracellular space] <=> H+ [cytosol] + Uridine [cytosol]. Uridine permease, encoded by A5892_RS09655 and A5892_RS10365.

Lipoic acid metabolism
- ATP + Lipoate <=> PPi + Lipoyl-AMP in the cytosol. ATP:lipoate adenylyltransferase (EC 2.7.7.63), encoded by A5892_RS02445.

superoxide radicals degradation
- 2 H+ + 2 O2- => O2 + H2O2 in the cytosol. Superoxide:superoxide oxidoreductase (EC 1.15.1.1), encoded by A5892_RS02920 or A5892_RS00540.

superpathway of chorismate metabolism
- H2O + GTP => Formate + H+ + 7,8-Dihydroneopterin 3'-triphosphate in the cytosol. GTP 7,8-8,9-dihydrolase (EC 3.5.4.16), encoded by A5892_RS10625.
- 1-4-Dihydroxy-2-naphthoate + Farnesylfarnesylgeraniol => CO2 + PPi + 2-Demethylmenaquinol 8 in the cytosol. 1,4-dihydroxy-2-naphthoate octaprenyltransferase (EC 2.5.1.74), no gene assigned.

choline-O-sulfate degradation
- H2O + Choline sulfate => Sulfate + H+ + Choline in the cytosol. Choline sulfate sulfohydrolase (EC 3.1.6.6), encoded by A5892_RS02875.

TCA cycle VII (acetate-producers)
- L-Malate + Ubiquinone-8 => Oxaloacetate + Ubiquinol-8 in the cytosol. FAD-dependent malate dehydrogenase (EC 1.1.5.4, 1.1.99.16), encoded by A5892_RS01725 and A5892_RS16315.

Dioxin degradation
- NADH + O2 + 2 H+ + SALC => H2O + NAD + CO2 + Catechol in the cytosol. salicylate,NADH:oxygen oxidoreductase (1-hydroxylating, decarboxylating) (EC 1.14.13.1), encoded by A5892_RS01095 and A5892_RS12330.

Oxidoreduction of electron transfer metabolites
- NADH [cytosol] + 4.5 H+ [cytosol] + Ubiquinone-8 [cytosol] <=> NAD [cytosol] + 3.5 H+ [extracellular space] + Ubiquinol-8 [cytosol]. NADH dehydrogenase (ubiquinone-8 & 3.5 protons) (EC 1.6.5.3), encoded by A5892_RS09345 or (A5892_RS04000 and A5892_RS04040 and A5892_RS04015 and A5892_RS03985 and A5892_RS04020 and A5892_RS04025 and A5892_RS04010 and A5892_RS03995 and A5892_RS03980 and A5892_RS04035 and A5892_RS03990 and A5892_RS04030 and A5892_RS04005).

rubber biosynthesis
- Isopentenyldiphosphate + Farnesyldiphosphate => PPi + H+ + trans,trans,cis-Geranylgeranyl diphosphate in the cytosol. Farnesyl diphosphate:Isopentenyl diphosphate farnesyl cistransferase (EC 2.5.1.-), encoded by A5892_RS05220.

Lipid A-core biosynthesis (E. coli K-12)
- 3 H+ + kdo2-lipid a + ADP-L-glycero-D-manno-heptose => ADP + heptosyl-kdo2-lipidA in the cytosol. heptosyltransferase I (LPS core synthesis) (EC 2.4.-.-), no gene assigned.
- ADP-L-glycero-D-manno-heptose + heptosyl-kdo2-lipidA <=> ADP + heptosyl-heptosyl-kdo2-lipidA in the cytosol. heptosyltransferase II (LPS core synthesis) (EC 2.-.-.-), encoded by A5892_RS03285 and A5892_RS03315 and A5892_RS03330.

Alanine and Aspartate Metabolism
- H2O + FAD + H+ + D-Alanine <=> NH3 + Pyruvate + FADH2 in the cytosol. D-Amino acid dehydrogenase (EC 1.4.99.1), encoded by A5892_RS12565 and A5892_RS02715 and A5892_RS04860 and A5892_RS02880 and A5892_RS10305 and A5892_RS02725 and A5892_RS01685.

heterolactic fermentation
- NAD + 6-Phospho-D-gluconate <=> NADH + CO2 + D-Ribulose5-phosphate in the cytosol. rxn11040 (EC 1.1.1.343, 1.1.1.44), encoded by A5892_RS14865 and A5892_RS15055.

ATP biosynthesis
- ADP [cytosol] + Phosphate [cytosol] + 4 H+ [extracellular space] <=> H2O [cytosol] + ATP [cytosol] + 3 H+ [cytosol]. F(1)-ATPase (EC 3.6.3.14, 7.1.2.2), encoded by A5892_RS02120 and A5892_RS02130 and A5892_RS02115 and A5892_RS02110 and A5892_RS02125 and A5892_RS02150.

adenosylcobalamin biosynthesis II (aerobic)
- S-Adenosyl-L-methionine + UroporphyrinogenIII <=> S-Adenosyl-homocysteine + H+ + Precorrin 1 in the cytosol. S-adenosyl-L-methionine:uroporphyrinogen-III C-methyltransferase (EC 2.1.1.107), encoded by A5892_RS10380.
- S-Adenosyl-L-methionine + Precorrin 1 <=> S-Adenosyl-homocysteine + Precorrin 2 in the cytosol. S-adenosyl-L-methionine:precorrin-1 C-methyltransferase (EC 2.1.1.107), encoded by A5892_RS10380.

D-Alanine metabolism
- L-Alanine <=> D-Alanine in the cytosol. alanine racemase (EC 5.1.1.1), encoded by A5892_RS17005.
- ATP + 2 D-Alanine => ADP + Phosphate + H+ + Ala-Ala in the cytosol. D-AlanineD-Alanine ligase (ADP-forming) (EC 6.3.2.4), no gene assigned.

superpathway of methylglyoxal degradation
- D-Lactate + Ubiquinone-8 => Pyruvate + Ubiquinol-8 in the cytosol. D-lactate dehydrogenase (EC 1.1.-.-, 1.1.2.4, 1.1.5.-), encoded by A5892_RS01495 and A5892_RS18455.

aerobic respiration I (cytochrome c)
- NADH + H+ + Ubiquinone-8 => NAD + Ubiquinol-8 in the cytosol. dihydronicotinamide adenine dinucleotide-coenzyme Q reductase (EC 1.6.5.2, 1.6.5.3, 1.6.5.9), encoded by A5892_RS15940.
- Succinate + Ubiquinone-8 <=> Fumarate + Ubiquinol-8 in the cytosol. fumarate reductase complex (i.e. FRD, involved in anaerobic respiration, repressed in aerobic respiration) (EC 1.3.5.1, 1.3.99.1), encoded by A5892_RS14320 or (A5892_RS14325 and A5892_RS14330) or (A5892_RS14315 and A5892_RS14320).

ophiobolin F biosynthesis
- Isopentenyldiphosphate + Geranylgeranyl diphosphate => PPi + H+ + pendp in the cytosol. geranylgeranyl-diphosphate:isopentenyl-diphosphate transtransferase (EC 2.5.1.81), encoded by A5892_RS19210.

Quinone Biosynthesis
- Isopentenyldiphosphate + pendp => PPi + H+ + all-trans-Hexaprenyl diphosphate in the cytosol. PPTT (EC 2.5.1.-, 2.5.1.33), encoded by A5892_RS19210.

Selenocompound metabolism
- H2O + ATP + Selenide <=> Phosphate + AMP + 2 H+ + Selenophosphate in the cytosol. ATP:selenide, water phosphotransferase (EC 2.7.9.3), encoded by A5892_RS09880 and A5892_RS00455.

L-methionine salvage from L-homocysteine
- Homocysteine + S-Methyl-L-methionine <=> 2 L-Methionine + H+ in the cytosol. S-methylmethionine homocysteine transmethylase (EC 2.1.1.10), encoded by A5892_RS04045.

pyruvate to cytochrome bo oxidase electron transfer
- H2O + Pyruvate + Ubiquinone-8 => CO2 + Acetate + Ubiquinol-8 in the cytosol. pyruvic (cytochrome b1) dehydrogenase (EC 1.2.2.2, 1.2.5.1), encoded by A5892_RS03510.

long-chain fatty acid activation
- ATP + CoA + ocdca => PPi + AMP + H+ + strcoa in the cytosol. acyl-coenzyme A ligase (EC 6.2.1.3), encoded by A5892_RS05420 and A5892_RS13195.
- ATP + CoA + Myristic acid => PPi + AMP + H+ + Myristoyl-CoA in the cytosol. acyl-coenzyme A ligase (EC 6.2.1.3), encoded by A5892_RS05420 and A5892_RS13195.

Valine, leucine, and isoleucine metabolism
- NAD + 3-Hydroxyisobutyrate <=> NADH + H+ + 3-Oxo-2-methylpropanoate in the cytosol. 3-Hydroxy-2-methylpropanoate:NAD+ oxidoreductase (EC 1.1.1.31), encoded by A5892_RS02000 or (A5892_RS00730 and A5892_RS10440 and A5892_RS18055 and A5892_RS05425 and A5892_RS12965).
- NAD + 2-Isopropylmalate => NADH + CO2 + 4MOP in the cytosol. 3-isopropylmalate dehydrogenase, no gene assigned.

Carbon fixation pathways in prokaryotes
- Fumarate + FADH2 => FAD + Succinate + H+ in the cytosol. Succinate:(acceptor) oxidoreductase (EC 1.3.99.1), encoded by A5892_RS14330 or A5892_RS14325 or (A5892_RS14315 and A5892_RS14320).

superpathway of cytosolic glycolysis (plants), pyruvate dehydrogenase and TCA cycle
- NAD + CoA + 2-Oxoglutarate <=> NADH + CO2 + Succinyl-CoA in the cytosol. 2-Oxoglutarate dehydrogenase complex (EC 1.2.1.M9, 1.2.4.2, 1.8.1.4), encoded by (A5892_RS06740 and A5892_RS14310) or A5892_RS14300 or A5892_RS14305.

Channel-type facilitator
- H+ [extracellular space] + K+ [cytosol] <=> H+ [cytosol] + K+ [extracellular space]. potassium transport out via proton antiport (EC 2.A.37.-.-), encoded by A5892_RS08855 or A5892_RS17640.

Styrene degradation
- H2O + Acrylamide => NH3 + Acrylate in the cytosol. AMID5 (EC 3.5.1.4), encoded by A5892_RS19050 and A5892_RS18110.

Carbohydrates and related molecules
- H+ + Tartrate => CO2 + Glycerate in the cytosol. (R,R)-tartrate carboxy-lyase (D-glycerate-forming) (EC 4.1.1.73), encoded by A5892_RS04410.

trehalose biosynthesis I
- UDP-glucose + D-glucose-6-phosphate <=> UDP + Trehalose 6-phosphate in the cytosol. UDPglucose:D-glucose-6-phosphate 1-alpha-D-glucosyltransferase (EC 2.4.1.15), encoded by A5892_RS12845.

Nucleotide Metabolism
- AMP + Triphosphate <=> ADP + PPi in the cytosol. adenylate kinase (Inorganic triphosphate), encoded by A5892_RS16080.

superpathway of histidine, purine, and pyrimidine biosynthesis
- S-Dihydroorotate + Ubiquinone-8 => Orotate + Ubiquinol-8 in the cytosol. (S)-dihydroorotate:quinone oxidoreductase (EC 1.3.3.1, 1.3.5.2), encoded by A5892_RS15335.

Transport, Outer Membrane Porin
- K+ [extracellular space] <=> K+ [cytosol]. Potassium uptake (EC 1.A.1.-.-), encoded by A5892_RS15015 and A5892_RS02865 and A5892_RS17235 and A5892_RS03515.

Respiration
- NADP + H+ + Reducedferredoxin <=> NADPH + Oxidizedferredoxin in the cytosol. Ferredoxin:NADP+ oxidoreductase (EC 1.18.1.2), encoded by A5892_RS03760.

sedoheptulose bisphosphate bypass
- ATP + Sedoheptulose7-phosphate <=> ADP + H+ + Sedoheptulose 1,7-bisphosphate in the cytosol. ATP:Sedoheptulose 7-phosphate 1-phosphotransferase (EC 2.7.1.11), encoded by A5892_RS10685.

pentose phosphate pathway (oxidative branch) I
- NADP + D-glucose-6-phosphate <=> NADPH + H+ + 6-phospho-D-glucono-1-5-lactone in the cytosol. D-glucose-6-phosphate:NADP+ 1-oxidoreductase (EC 1.1.1.363, 1.1.1.49), encoded by A5892_RS05920.

Fatty acid activation
- ATP + CoA + octadecenoate => PPi + AMP + Octadecenoyl-CoA in the cytosol. fatty-acid--CoA ligase (octadecenoate), encoded by A5892_RS05420 and A5892_RS13195.

Fatty acid synthesis
- 16 NADPH + 15 H+ + Acetoacetyl-ACP + 7 Malonyl-acyl-carrierprotein- => 8 H2O + 16 NADP + 7 CO2 + 7 ACP + Octadecanoyl-ACP in the cytosol. Fatty acid biosynthesis (n-C18:0), no gene assigned.

L-isoleucine degradation I
- NAD + CoA + 3MOP => NADH + CO2 + 2-Methylbutyryl-CoA in the cytosol. (S)-3-methyl-2-oxopentanoate:NAD+ 2-oxidoreductase (CoA-methylbutanoylating) (EC 1.2.1.-, 1.2.1.25), no gene assigned.

L-leucine degradation I
- NAD + CoA + 4MOP => NADH + CO2 + Isovaleryl-CoA in the cytosol. 4-methyl-2-oxopentanoate:NAD+ oxidoreductase (CoA-mehtylpropanoylating) (EC 1.2.1.25), no gene assigned.

L-lysine biosynthesis I
- Pyruvate + L-Aspartate4-semialdehyde => 2 H2O + H+ + Dihydrodipicolinate in the cytosol. L-Aspartate-4-semialdehyde hydro-lyase (adding pyruvate and cyclizing) (EC 4.2.1.52), no gene assigned.

Lipids
- 12 NADPH + Acetyl-CoA + 17 H+ + 6 Malonyl-CoA => 5 H2O + 12 NADP + 7 CoA + 6 CO2 + Myristic acid in the cytosol. b-ketoacyl synthetase (n-C14:0), no gene assigned.